Glyoxylate and dicarboxylate metabolism in Hahella chejuensis KCTC 2396
Subsystem of KBase model GCF_000012985.1, a genome-scale metabolic model of Hahella chejuensis KCTC 2396. It holds 13 reactions and 17 genes.
The model file names no subsystems; reactions are grouped by the subsystem or pathway that their identifiers have in BiGG, VMH, KEGG or MetaCyc, so a group may be only a fragment of its pathway.

1. (R)-Glycerate:NAD+ oxidoreductase, EC 1.1.1.60
   NAD + Glycerate <-> NADH + H+ + Tartronate semialdehyde  (cytosol)
   Genes: HCH_RS02630 and HCH_RS21315

2. hydroxypyruvate aldose-ketose-isomerase, EC 5.3.1.22
   Hydroxypyruvate <-> Tartronate semialdehyde  (cytosol)
   Genes: HCH_RS02635

3. (R)-Glycerate:NADP+ oxidoreductase, EC 1.1.1.60
   NADP + Glycerate <-> NADPH + H+ + Tartronate semialdehyde  (cytosol)
   Genes: HCH_RS02630 and HCH_RS21315

4. isocitrate glyoxylate-lyase (succinate-forming), EC 4.1.3.1
   Isocitrate <-> Succinate + Glyoxalate  (cytosol)
   Genes: HCH_RS10570

5. aldehyde dehydrogenase (glyoxylate, NAD)
   H2O + NAD + Glyoxalate <-> NADH + 2 H+ + Oxalate  (cytosol)
   Genes: HCH_RS03285 and HCH_RS04570 and HCH_RS08385 and HCH_RS14225 and HCH_RS28505 and HCH_RS28365

6. 4-hydroxy-2-oxoglutarate glyoxylate-lyase (pyruvate-forming), EC 4.1.3.16, 4.1.3.42
   4-Hydroxy-2-oxoglutarate <-> Pyruvate + Glyoxalate  (cytosol)
   Genes: HCH_RS01590

7. (R)-3-Hydroxybutanoyl-CoA:NADP+ oxidoreductase, EC 1.1.1.36
   NADP + (R)-3-Hydroxybutanoyl-CoA <-> NADPH + H+ + Acetoacetyl-CoA  (cytosol)
   Genes: HCH_RS22450

8. hydrogen-peroxide:hydrogen-peroxide oxidoreductase, EC 1.11.1.21, 1.11.1.6
   2 H2O2 -> 2 H2O + O2  (cytosol)
   Genes: HCH_RS14410

9. 10-Formyltetrahydrofolate amidohydrolase, EC 3.5.1.10
   H2O + 10-Formyltetrahydrofolate -> Formate + H+ + Tetrahydrofolate  (cytosol)
   Genes: HCH_RS22400

10. L-Glutamate:ferredoxin oxidoreductase (transaminating), EC 1.4.7.1
   2 L-Glutamate + 2 Oxidizedferredoxin <-> 2-Oxoglutarate + L-Glutamine + 2 H+ + 2 Reducedferredoxin  (cytosol)
   Genes: HCH_RS01510

11. 2-Phosphoglycolate phosphohydrolase, EC 3.1.3.18
   H2O + 2-Phosphoglycolate -> Phosphate + Glycolate  (cytosol)
   Genes: HCH_RS27490

12. Glycolate:oxygen 2-oxidoreductase, EC 1.1.3.15
   O2 + Glycolate -> H2O2 + Glyoxalate  (cytosol)
   Genes: HCH_RS26035

13. glycolaldehyde:NAD+ oxidoreductase, EC 1.2.1.21
   H2O + NAD + Glycolaldehyde -> NADH + 2 H+ + Glycolate  (cytosol)